One subsystem of filtered-Reactions.tbl (DriesClose/Validation-PaRMMoSaHN), a genome-scale metabolic model of an organism or community that the file does not name: 4 reactions and 1 gene.

- S-Adenosyl-L-methionine + 2-Hexaprenyl-6-methoxy-1,4-benzoquinone => H+ + S-Adenosyl-homocysteine + 2-Hexaprenyl-3-methyl-6-methoxy-1,4-benzoquinone in the cytosol. rxn03391 (EC 2.1.1.201), encoded by KDHFCO_03975.
- S-Adenosyl-L-methionine + 2-Octaprenyl-6-methoxy-1,4-benzoquinone => H+ + S-Adenosyl-homocysteine + 2-Octaprenyl-3-methyl-6-methoxy-1,4-benzoquinone in the cytosol. rxn03397_c0 (EC 2.1.1.201), encoded by KDHFCO_03975.
- S-Adenosyl-L-methionine + 2-Octaprenyl-6-methoxy-1,4-benzoquinol => H+ + S-Adenosyl-homocysteine + 2-Octaprenyl3-methyl-6-methoxy- 1,4-benzoquinol in the cytosol. 2-Octaprenyl-6-methoxy-benzoquinol methylase (EC 2.1.1.201), encoded by KDHFCO_03975.
- S-Adenosyl-L-methionine + 2-Polyprenyl-6-methoxy-1,4-benzoquinone => H+ + S-Adenosyl-homocysteine + 2-Polyprenyl-3-methyl-6-methoxy-1,4-benzoquinone in the cytosol. R08774 (EC 2.1.1.201), encoded by KDHFCO_03975.

Subsystem: ubiquinol-9 biosynthesis (prokaryotic)